Histidine metabolism in Bacteroides sp. 9_1_42FAA
Subsystem of AGORA 1.03 Bacteroides sp. 9_1_42FAA, a genome-scale metabolic model of Bacteroides sp. 9_1_42FAA. It holds 14 reactions and 14 genes.

1. ATP phosphoribosyltransferase (ATPPRT), EC 2.4.2.17
   ATP + 5-Phospho-alpha-D-ribose 1-diphosphate → Diphosphate + 1-(5-Phosphoribosyl)-ATP  (cytosol)
   Genes: 457395.6.peg.2333

2. phosphoribosyl-ATP pyrophosphatase (PRATPP), EC 3.6.1.31
   H2O + 1-(5-Phosphoribosyl)-ATP → H+ + Diphosphate + 1-(5-Phosphoribosyl)-AMP  (cytosol)
   Genes: 457395.6.peg.123

3. phosphoribosyl-AMP cyclohydrolase (PRAMPC), EC 3.5.4.19
   H2O + 1-(5-Phosphoribosyl)-AMP → 1-(5-Phosphoribosyl)-5-[(5-phosphoribosylamino)methylideneamino]imidazole-4-carboxamide  (cytosol)
   Genes: 457395.6.peg.123

4. 1-(5-phosphoribosyl)-5-[(5-phosphoribosylamino)methylideneamino)imidazole-4-carboxamide isomerase (PRMICI), EC 5.3.1.16
   1-(5-Phosphoribosyl)-5-[(5-phosphoribosylamino)methylideneamino]imidazole-4-carboxamide ⇌ 5-[(5-phospho-1-deoxyribulos-1-ylamino)methylideneamino]-1-(5-phosphoribosyl)imidazole-4-carboxamide  (cytosol)
   Genes: 457395.6.peg.121

5. Imidazole-glycerol-3-phosphate synthase (IG3PS), EC 2.4.2.-, 4.1.3.-, 4.3.2.
   L-glutamine + 5-[(5-phospho-1-deoxyribulos-1-ylamino)methylideneamino]-1-(5-phosphoribosyl)imidazole-4-carboxamide → 5-Amino-1-(5-Phospho-D-ribosyl)imidazole-4-carboxamide + D-erythro-1-(Imidazol-4-yl)glycerol 3-phosphate + L-glutamate(1-) + H+  (cytosol)
   Genes: 457395.6.peg.120 or 457395.6.peg.2200 or 457395.6.peg.3736 or 457395.6.peg.3737

6. imidazoleglycerol-phosphate dehydratase (IGPDH), EC 4.2.1.19
   D-erythro-1-(Imidazol-4-yl)glycerol 3-phosphate → H2O + 3-(Imidazol-4-yl)-2-oxopropyl phosphate  (cytosol)
   Genes: 457395.6.peg.2330

7. Histidinol-phosphate aminotransferase (EC 2.6.1.9) (HSTPTr)
   2-Oxoglutarate + L-Histidinol phosphate ⇌ L-glutamate(1-) + 3-(Imidazol-4-yl)-2-oxopropyl phosphate  (cytosol)
   Genes: 457395.6.peg.2331

8. histidinol-phosphatase (HISTP), EC 3.1.3.15
   H2O + L-Histidinol phosphate → L-Histidinol + phosphate  (cytosol)
   Genes: 457395.6.peg.2330

9. histidinol dehydrogenase (HISTD), EC 1.1.1.23
   H2O + L-Histidinol + 2 NAD+ → 3 H+ + L-histidine + 2 NADH  (cytosol)
   Genes: 457395.6.peg.2332

10. Histidase (HISD)
   L-histidine → Ammonium + Urocanate  (cytosol)
   Genes: 457395.6.peg.3013 or 457395.6.peg.888

11. Urocanase (URCN), EC 4.2.1.49
   H2O + Urocanate → 4-Imidazolone-5-propanoate  (cytosol)
   Genes: 457395.6.peg.3017

12. Imidazolonepropionase (IZPN), EC 3.5.2, 3.5.2.7
   4-Imidazolone-5-propanoate + H2O → N-Formimidoyl-L-glutamate + H+  (cytosol)
   Genes: 457395.6.peg.3015

13. L-histidinol:NAD+ oxidoreductase (HISTDOX)
   L-Histidinol + NAD+ ⇌ H+ + L-Histidinal + NADH  (cytosol)
   Genes: 457395.6.peg.2332

14. L-histidinal:NAD+ oxidoreductase (HISTLOX)
   H2O + L-Histidinal + NAD+ → 2 H+ + L-histidine + NADH  (cytosol)
   Genes: 457395.6.peg.2332